Gut microbiome atlas model msp_0208: Glyoxylate and dicarboxylate metabolism
Organism: [Ruminococcus] sp. Marseille-P328 & Blautia sp. 2789STDY5608844 & sp. 2789STDY5608844 (metagenomic species pangenome msp_0208)
11 reactions.
The model file names no subsystems; reactions are grouped by the subsystem or pathway that their identifiers have in BiGG, VMH, KEGG or MetaCyc, so a group may be only a fragment of its pathway.

- Tartrate → H2O + Oxaloacetate in the cytosol. (R,R)-Tartrate hydro-lyase (EC 4.2.1.32, 4.2.1.81), no gene assigned.
- 4-Hydroxy-2-oxoglutarate → Pyruvate + Glyoxalate in the cytosol. 4-Hydroxy-2-oxoglutarate glyoxylate-lyase (EC 4.1.3.16, 4.1.1.3, 4.1.2.14), no gene assigned.
- NADH + Glyoxalate + H+ → NAD + Glycolate in the cytosol. Glycolate:NAD+ oxidoreductase (EC 1.1.1.26, 1.1.1.29), no gene assigned.
- O2 + Glycolate → H2O2 + Glyoxalate in the cytosol. (S)-2-Hydroxy-acid:oxygen 2-oxidoreductase (EC 1.1.3.15), no gene assigned.
- NAD + Formate → NADH + CO2 in the cytosol. Formate:NAD+ oxidoreductase (EC 1.2.1.2), no gene assigned.
- H2O + NAD + Glycolaldehyde → NADH + 2 H+ + Glycolate in the cytosol. glycolaldehyde:NAD+ oxidoreductase (EC 1.2.1.21), no gene assigned.
- H2O + 2-Phosphoglycolate → Phosphate + H+ + Glycolate in the cytosol. 2-Phosphoglycolate phosphohydrolase (EC 3.1.3.18), no gene assigned.
- NADH + H+ + Tartronate semialdehyde → NAD + Glycerate in the cytosol. (R)-Glycerate:NAD+ oxidoreductase (EC 1.1.1.60), no gene assigned.
- NADPH + H+ + Tartronate semialdehyde → NADP + Glycerate in the cytosol. (R)-Glycerate:NADP+ oxidoreductase (EC 1.1.1.60), no gene assigned.
- NADPH + H+ + Acetoacetyl-CoA → NADP + (R)-3-Hydroxybutanoyl-CoA in the cytosol. (R)-3-Hydroxybutanoyl-CoA:NADP+ oxidoreductase (EC 1.1.1.36), no gene assigned.
- 2-Oxoglutarate + L-Glutamine + 2 H+ + 2 Reducedferredoxin → 2 L-Glutamate + 2 Oxidizedferredoxin in the cytosol. L-Glutamate:ferredoxin oxidoreductase (transaminating) (EC 1.4.7.1), no gene assigned.